One subsystem of SRR9274826.asm1 (Gibbons-Lab/2021_microbiome_course_data), a genome-scale metabolic model of an organism or community that the file does not name: 3 reactions and 1 gene.
The model file names no subsystems; reactions are grouped by the subsystem or pathway that their identifiers have in BiGG, VMH, KEGG or MetaCyc, so a group may be only a fragment of its pathway.

1. Adenylate kinase (d form)
   DAMP + DATP <=> 2 DADP  (cytosol)
   Genes: k141_47_130
   MetaNetX MNXR95454

2. Adenylate kinase
   CMP + CTP <=> 2 CDP  (cytosol)
   Genes: k141_47_130
   MetaNetX MNXR96876

3. Adenylate kinase
   CTP + DCMP <=> CDP + DCDP  (cytosol)
   Genes: k141_47_130
   MetaNetX MNXR97054

Subsystem: Nucleotides